One subsystem of Published model iIT341, a genome-scale metabolic model of Helicobacter pylori 26695: 4 reactions and 4 genes.
The model file names no subsystems; reactions are grouped by the subsystem or pathway that their identifiers have in BiGG, VMH, KEGG or MetaCyc, so a group may be only a fragment of its pathway.

1. citrate synthase, EC 2.3.3.1, 2.3.3.16, 2.3.3.3
   Acetyl-CoA + H2O + Oxaloacetate => Citrate + Coenzyme A + H+  (cytosol)
   Genes: HP0026

2. aconitase, EC 4.2.1.3
   Citrate <=> Isocitrate  (cytosol)
   Genes: HP0779

3. isocitrate dehydrogenase (NADP), EC 1.1.1.42
   Isocitrate + Nicotinamide adenine dinucleotide phosphate <=> 2-Oxoglutarate + CO2 + Nicotinamide adenine dinucleotide phosphate - reduced  (cytosol)
   Genes: HP0027

4. fumarase, EC 4.2.1.2
   Fumarate + H2O <=> L-Malate  (cytosol)
   Genes: HP1325

Genes: HP0779, HP0026, HP1325, HP0027

Subsystem: Citric Acid Cycle